One subsystem of Carnobacterium_maltaromaticum_A41_bc85_testmultiplegenomes (TheMEMOLab/SalmonMicrobialGenomeAtlas_SMGA), a genome-scale metabolic model of Carnobacterium maltaromaticum: 7 reactions and 11 genes.
The model file names no subsystems; reactions are grouped by the subsystem or pathway that their identifiers have in BiGG, VMH, KEGG or MetaCyc, so a group may be only a fragment of its pathway.

1. Pyruvate carbon dioxide ligase ADP forming, EC 6.4.1.1
   ATP + Pyruvate + Bicarbonate <=> ADP + Phosphate + H+ + Oxaloacetate  (cytosol)
   Genes: Carnobacterium_maltaromaticum_A41_bc85__testmultiplegenomes.RAST.CDS.1640 or Carnobacterium_maltaromaticum_A41_bc85__testmultiplegenomes.RAST.CDS.3360

2. acetyl CoA oxaloacetate C acetyltransferase thioester hydrolysing, EC 2.3.3.1, 2.3.3.16, 2.3.3.3
   H2O + Acetyl-CoA + Oxaloacetate => H+ + CoA + Citrate  (cytosol)
   Genes: Carnobacterium_maltaromaticum_A41_bc85__testmultiplegenomes.RAST.CDS.1631 or Carnobacterium_maltaromaticum_A41_bc85__testmultiplegenomes.RAST.CDS.2004

3. citrate hydro lyase cis aconitate forming, EC 4.2.1.3, 4.2.1.4
   Citrate <=> H2O + Cis-Aconitate  (cytosol)
   Genes: Carnobacterium_maltaromaticum_A41_bc85__testmultiplegenomes.RAST.CDS.1628 or Carnobacterium_maltaromaticum_A41_bc85__testmultiplegenomes.RAST.CDS.1627 or Carnobacterium_maltaromaticum_A41_bc85__testmultiplegenomes.RAST.CDS.1629 or Carnobacterium_maltaromaticum_A41_bc85__testmultiplegenomes.RAST.CDS.1630

4. isocitrate hydro lyase cis aconitate forming, EC 4.2.1.3
   Isocitrate <=> H2O + Cis-Aconitate  (cytosol)
   Genes: Carnobacterium_maltaromaticum_A41_bc85__testmultiplegenomes.RAST.CDS.1630 or Carnobacterium_maltaromaticum_A41_bc85__testmultiplegenomes.RAST.CDS.1629 or Carnobacterium_maltaromaticum_A41_bc85__testmultiplegenomes.RAST.CDS.1627 or Carnobacterium_maltaromaticum_A41_bc85__testmultiplegenomes.RAST.CDS.1628

5. S malate hydro lyase fumarate forming, EC 4.2.1.2
   L-Malate <=> H2O + Fumarate  (cytosol)
   Genes: Carnobacterium_maltaromaticum_A41_bc85__testmultiplegenomes.RAST.CDS.1266

6. Isocitrate NADP plus oxidoreductase, EC 1.1.1.42
   NADP+ + Isocitrate <=> H+ + NADPH + Oxalatosuccinate(3-)  (cytosol)
   Genes: Carnobacterium_maltaromaticum_A41_bc85__testmultiplegenomes.RAST.CDS.1632 or Carnobacterium_maltaromaticum_A41_bc85__testmultiplegenomes.RAST.CDS.1633

7. oxalosuccinate carboxy lyase 2 oxoglutarate forming, EC 1.1.1.42, 4.1.1.-
   H+ + Oxalatosuccinate(3-) => CO2 + 2-Oxoglutarate  (cytosol)
   Genes: Carnobacterium_maltaromaticum_A41_bc85__testmultiplegenomes.RAST.CDS.1633 or Carnobacterium_maltaromaticum_A41_bc85__testmultiplegenomes.RAST.CDS.1632

Subsystem: Citrate cycle (TCA cycle)